Reactions with no subsystem in Sulfurospirillum deleyianum DSM 6946 (part 1 of 2)
Subsystem of KBase model GCF_000024885.1, a genome-scale metabolic model of Sulfurospirillum deleyianum DSM 6946. It holds 207 reactions and 160 genes.

- ATP + CoA + fa6 → PPi + AMP + fa6coa in the cytosol. FACOAL160(ISO) (EC 6.2.1.3), encoded by SDEL_RS00710 and SDEL_RS07365.
- fa6coa + 1-isohexadecanoyl-sn-glycerol 3-phosphate → CoA + H+ + 1,2-diisohexadecanoyl-sn-glycerol 3-phosphate in the cytosol. isohexadecanoyl-1-acylglycerol-3-phosphate O-acyltransferase (EC 2.3.1.51), encoded by SDEL_RS07110.
- CTP + 1,2-diisohexadecanoyl-sn-glycerol 3-phosphate ⇌ PPi + H+ + CDP-1,2-diisohexadecanoylglycerol in the cytosol. isohexadecanoyl-phosphatidate cytidylyltransferase (EC 2.7.7.41), encoded by SDEL_RS11355.
- L-Serine + CDP-1,2-diisohexadecanoylglycerol → CMP + 2 H+ + Diisohexadecanoylphosphatidylserine in the cytosol. isohexadecanoyl-CDPdiacylglycerol-serine O-phosphatidyltransferase (EC 2.7.8.8), encoded by SDEL_RS08905.
- 2 H+ + Diisohexadecanoylphosphatidylserine ⇌ CO2 + Diisohexadecanoylphosphatidylethanolamine in the cytosol. isohexadecanoyl-phosphatidylserine decarboxylase (EC 4.1.1.65), encoded by SDEL_RS03850.
- Glycerol-3-phosphate + CDP-1,2-diisohexadecanoylglycerol ⇌ CMP + Diisohexadecanoylphosphatidylglycerophosphate in the cytosol. isohexadecanoyl-CDPdiacylglycerol:sn-glycerol-3-phosphate 3-phosphatidyltransferase (EC 2.7.8.5), encoded by SDEL_RS05415.
- H2O + Diisohexadecanoylphosphatidylglycerophosphate → Phosphate + H+ + Diisohexadecanoylphosphatidylglycerol in the cytosol. isohexadecanoyl-Phosphatidylglycerophosphate phosphohydrolase (EC 3.1.3.27), encoded by SDEL_RS08665.
- ATP + 1,2-Diisohexadecanoyl-sn-glycerol ⇌ ADP + 1,2-diisohexadecanoyl-sn-glycerol 3-phosphate in the cytosol. isohexadecanoyl-Diacylglycerol kinase (EC 2.7.1.107), encoded by SDEL_RS00500.
- Glycerol-3-phosphate + fa6coa → CoA + 1-isohexadecanoyl-sn-glycerol 3-phosphate in the cytosol. isohexadecanoyl-glycerol-3-phosphate O-acyltransferase (EC 2.3.1.15), encoded by SDEL_RS01170 and SDEL_RS01215.
- CoA + 2 H+ + 14-methyl-pentadecanoyl-ACP ⇌ fa6coa + ACP in the cytosol. 14-methyl-pentadecanoyl-ACP:[acyl-carrier-protein] transferase (EC 2.3.1.0), encoded by SDEL_RS02705.
- CoA + Myristoyl-ACP ⇌ Myristoyl-CoA + ACP in the cytosol. [Acyl-carrier-protein] acetyltransferase, encoded by SDEL_RS02705.
- Glycerol-3-phosphate + Myristoyl-CoA → CoA + 1-tetradecanoyl-sn-glycerol 3-phosphate in the cytosol. myristoyl-glycerol-3-phosphate O-acyltransferase (EC 2.3.1.15), encoded by SDEL_RS01170 and SDEL_RS01215.
- H+ + Myristoyl-CoA + 1-tetradecanoyl-sn-glycerol 3-phosphate → CoA + 1,2-ditetradecanoyl-sn-glycerol 3-phosphate in the cytosol. myristoyl-1-acylglycerol-3-phosphate O-acyltransferase (EC 2.3.1.51), encoded by SDEL_RS07110.
- CoA + H+ + Octodecanoyl-ACP ⇌ strcoa + ACP in the cytosol. stearyl-ACP:[acyl-carrier-protein] transferase (EC 2.3.1.3), encoded by SDEL_RS02705.
- H+ + strcoa + 1-octadecanoyl-sn-glycerol 3-phosphate → CoA + 1,2-dioctadecanoyl-sn-glycerol 3-phosphate in the cytosol. stearoyl-1-acylglycerol-3-phosphate O-acyltransferase (EC 2.3.1.51), encoded by SDEL_RS07110.
- CoA + 2 H+ + 13-methyl-tetra-decanoyl-ACP ⇌ fa3coa + ACP in the cytosol. 13-methyl-tetra-decanoyl-ACP:[acyl-carrier-protein] transferase (EC 2.3.1.0), encoded by SDEL_RS02705.
- Glycerol-3-phosphate + fa3coa → CoA + 1-isopentadecanoyl-sn-glycerol 3-phosphate in the cytosol. isopentadecanoyl-glycerol-3-phosphate O-acyltransferase (EC 2.3.1.15), encoded by SDEL_RS01170 and SDEL_RS01215.
- fa3coa + 1-isopentadecanoyl-sn-glycerol 3-phosphate → CoA + H+ + 1,2-diisopentadecanoyl-sn-glycerol 3-phosphate in the cytosol. isopentadecanoyl-1-acylglycerol-3-phosphate O-acyltransferase (EC 2.3.1.51), encoded by SDEL_RS07110.
- ATP + 1,2-Diisopentadecanoyl-sn-glycerol ⇌ ADP + 1,2-diisopentadecanoyl-sn-glycerol 3-phosphate in the cytosol. isopentadecanoyl-Diacylglycerol kinase (EC 2.7.1.107), encoded by SDEL_RS00500.
- CTP + 1,2-diisopentadecanoyl-sn-glycerol 3-phosphate ⇌ PPi + H+ + CDP-1,2-diisopentadecanoylglycerol in the cytosol. isopentadecanoyl-phosphatidate cytidylyltransferase (EC 2.7.7.41), encoded by SDEL_RS11355.
- Glycerol-3-phosphate + CDP-1,2-diisopentadecanoylglycerol ⇌ CMP + Diisopentadecanoylphosphatidylglycerophosphate in the cytosol. isopentadecanoyl-CDPdiacylglycerol:sn-glycerol-3-phosphate 3-phosphatidyltransferase (EC 2.7.8.5), encoded by SDEL_RS05415.
- H2O + Diisopentadecanoylphosphatidylglycerophosphate → Phosphate + H+ + Diisopentadecanoylphosphatidylglycerol in the cytosol. isopentadecanoyl-Phosphatidylglycerophosphate phosphohydrolase (EC 3.1.3.27), encoded by SDEL_RS08665.
- L-Serine + CDP-1,2-diisopentadecanoylglycerol → CMP + 2 H+ + Diisopentadecanoylphosphatidylserine in the cytosol. isopentadecanoyl-CDPdiacylglycerol-serine O-phosphatidyltransferase (EC 2.7.8.8), encoded by SDEL_RS08905.
- 2 H+ + Diisopentadecanoylphosphatidylserine ⇌ CO2 + Diisopentadecanoylphosphatidylethanolamine in the cytosol. isopentadecanoyl-phosphatidylserine decarboxylase (EC 4.1.1.65), encoded by SDEL_RS03850.
- 2-Methylbutyryl-CoA + ACP ⇌ CoA + H+ + 2-methylbutyryl-ACP in the cytosol. 2-methylbutanoyl-CoA:[acyl-carrier-protein] transferase (EC 2.3.1.0), encoded by SDEL_RS02705.
- Malonyl-acyl-carrierprotein- + 2-methylbutyryl-ACP → CO2 + ACP + 4-methyl-3-oxo-hexanoyl-ACP in the cytosol. 4-methyl-3-oxo-hexanoyl-ACP:malonyl-[acyl-carrier-protein] C-acyltransferase (decarboxylating) (EC 2.3.1.0), encoded by SDEL_RS09285 and SDEL_RS01175 and SDEL_RS10710 and SDEL_RS10645.
- Isobutyryl-CoA + ACP ⇌ CoA + H+ + isobutyryl-ACP in the cytosol. 2-methylpropionyl-CoA:[acyl-carrier-protein] transferase (EC 2.3.1.0), encoded by SDEL_RS02705.
- Malonyl-acyl-carrierprotein- + isobutyryl-ACP → CO2 + ACP + 4-methyl-3-oxo-pentanoyl-ACP in the cytosol. 2-methylpropionyl-ACP:malonyl-[acyl-carrier-protein] C-acyltransferase (decarboxylating) (EC 2.3.1.0), encoded by SDEL_RS09285 and SDEL_RS01175 and SDEL_RS10710 and SDEL_RS10645.
- CoA + 2 H+ + 14-methyl-hexa-decanoyl-ACP ⇌ fa12coa + ACP in the cytosol. 14-methyl-hexa-decanoyl-ACP:[acyl-carrier-protein] transferase (EC 2.3.1.0), encoded by SDEL_RS02705.
- fa12coa + 1-anteisoheptadecanoyl-sn-glycerol 3-phosphate → CoA + H+ + 1,2-dianteisoheptadecanoyl-sn-glycerol 3-phosphate in the cytosol. anteisoheptadecanoyl-1-acylglycerol-3-phosphate O-acyltransferase (EC 2.3.1.51), encoded by SDEL_RS07110.
- ATP + 1,2-Dianteisoheptadecanoyl-sn-glycerol ⇌ ADP + 1,2-dianteisoheptadecanoyl-sn-glycerol 3-phosphate in the cytosol. anteisoheptadecanoyl-Diacylglycerol kinase (EC 2.7.1.107), encoded by SDEL_RS00500.
- CTP + 1,2-dianteisoheptadecanoyl-sn-glycerol 3-phosphate ⇌ PPi + H+ + CDP-1,2-dianteisoheptadecanoylglycerol in the cytosol. anteisoheptadecanoyl-phosphatidate cytidylyltransferase (EC 2.7.7.41), encoded by SDEL_RS11355.
- L-Serine + CDP-1,2-dianteisoheptadecanoylglycerol → CMP + 2 H+ + Dianteisoheptadecanoylphosphatidylserine in the cytosol. anteisoheptadecanoyl-CDPdiacylglycerol-serine O-phosphatidyltransferase (EC 2.7.8.8), encoded by SDEL_RS08905.
- 2 H+ + Dianteisoheptadecanoylphosphatidylserine ⇌ CO2 + Dianteisoheptadecanoylphosphatidylethanolamine in the cytosol. anteisoheptadecanoyl-phosphatidylserine decarboxylase (EC 4.1.1.65), encoded by SDEL_RS03850.
- 35.5403 H2O + 40.1102 ATP + 0.00309647 NAD + 0.00309647 NADP + 0.00309647 CoA + 0.00309647 FAD + 0.00309647 Pyridoxal phosphate + 0.00309647 S-Adenosyl-L-methionine + 0.219088 L-Glutamate + 0.00309647 Heme + 0.00309647 Mn2+ + 0.50987 Glycine + 0.00309647 Zn2+ + 0.427934 L-Alanine + 0.135407 GTP + 0.285438 L-Lysine + 0.200831 L-Aspartate + 0.00309647 GSH + 0.00309647 Sulfate + 0.246697 L-Arginine + 0.0841036 CTP + 0.219088 L-Glutamine + 0.179456 L-Serine + 0.00309647 TPP + 0.00309647 Cu2+ + 0.127801 L-Methionine + 0.0908319 UTP + 0.00309647 Ca2+ + 0.0472019 L-Tryptophan + 0.154519 L-Phenylalanine + 0.120677 L-Tyrosine + 0.0761465 L-Cysteine + 0.00309647 Tetrahydrofolate + 0.00309647 Cl- + 0.375389 L-Leucine + 0.0195474 dATP + 0.00309647 Putrescine + 0.0792636 L-Histidine + 0.184355 L-Proline + 0.200831 L-Asparagine + 0.00309647 Co2+ + 0.352233 L-Valine + 0.211073 L-Threonine + 0.00309647 Calomide + 0.00309647 10-Formyltetrahydrofolate + 0.00309647 K+ + 0.00309647 Riboflavin + 0.0124975 dGTP + 0.00309647 Mg + 0.00309647 Spermidine + 0.241799 L-Isoleucine + 0.00309647 5-Methyltetrahydrofolate + 0.0124975 dCTP + 0.0195474 TTP + 0.00309647 Siroheme + 0.0250106 Bactoprenyl diphosphate + 0.00309647 Fe2+ + 0.00309647 fe3 + 0.00309647 ACP + 0.00309647 2-Demethylmenaquinone 8 + 0.0250106 core oligosaccharide lipid A + 0.00309647 Menaquinone 8 + 0.010648 phosphatidylethanolamine dioctadecanoyl + 0.010648 Phosphatidylglycerol dioctadecanoyl + 0.00309647 Ubiquinone-8 + 0.0250106 Peptidoglycan polymer (n subunits) + 0.010648 Diisoheptadecanoylphosphatidylethanolamine + 0.010648 Dianteisoheptadecanoylphosphatidylethanolamine + 0.010648 Diisoheptadecanoylphosphatidylglycerol + 0.010648 Dianteisoheptadecanoylphosphatidylglycerol + 0.010648 Stearoylcardiolipin (B. subtilis) + 0.010648 Isoheptadecanoylcardiolipin (B. subtilis) + 0.010648 Anteisoheptadecanoylcardiolipin (B. subtilis) + Protein biosynthesis + DNA replication + RNA transcription → 40 ADP + 39.9969 Phosphate + 0.484608 PPi + 40 H+ + 0.00309647 Dimethylbenzimidazole + 0.00309647 Cobinamide + Biomass + 0.00309647 apo-ACP + 0.0250106 Peptidoglycan polymer (n-1 subunits) in the cytosol. GramNegativeBiomass auto biomass, no gene assigned.
- Undecaprenyl-diphospho-N-acetylmuramoyl--N-acetylglucosamine-L-ala-D-glu-meso-2-6-diaminopimeloyl-D-ala-D-ala + Peptidoglycan polymer (n-1 subunits) ⇌ Bactoprenyl diphosphate + Peptidoglycan polymer (n subunits) in the cytosol. Peptidoglycan subunit synthesis, encoded by SDEL_RS08370.
- Glycerol-3-phosphate + CDP-1,2-dianteisoheptadecanoylglycerol ⇌ CMP + Dianteisoheptadecanoylphosphatidylglycerophosphate in the cytosol. anteisoheptadecanoyl-CDPdiacylglycerol:sn-glycerol-3-phosphate 3-phosphatidyltransferase (EC 2.7.8.5), encoded by SDEL_RS05415.
- H2O + Dianteisoheptadecanoylphosphatidylglycerophosphate → Phosphate + H+ + Dianteisoheptadecanoylphosphatidylglycerol in the cytosol. anteisoheptadecanoyl-Phosphatidylglycerophosphate phosphohydrolase (EC 3.1.3.27), encoded by SDEL_RS08665.
- 2 Dianteisoheptadecanoylphosphatidylglycerol → Glycerol + Anteisoheptadecanoylcardiolipin (B. subtilis) in the cytosol. anteisoheptadecanoyl-cardiolipin synthase, no gene assigned.
- Glycerol-3-phosphate + fa12coa → CoA + 1-anteisoheptadecanoyl-sn-glycerol 3-phosphate in the cytosol. anteisoheptadecanoyl-glycerol-3-phosphate O-acyltransferase (EC 2.3.1.15), encoded by SDEL_RS01170 and SDEL_RS01215.
- CoA + 2 H+ + 12-methyl-tetra-decanoyl-ACP ⇌ fa4coa + ACP in the cytosol. 12-methyl-tetra-decanoyl-ACP:[acyl-carrier-protein] transferase (EC 2.3.1.0), encoded by SDEL_RS02705.
- Glycerol-3-phosphate + fa4coa → CoA + 1-anteisopentadecanoyl-sn-glycerol 3-phosphate in the cytosol. anteisopentadecanoyl-glycerol-3-phosphate O-acyltransferase (EC 2.3.1.15), encoded by SDEL_RS01170 and SDEL_RS01215.
- fa4coa + 1-anteisopentadecanoyl-sn-glycerol 3-phosphate → CoA + H+ + 1,2-dianteisopentadecanoyl-sn-glycerol 3-phosphate in the cytosol. anteisopentadecanoyl-1-acylglycerol-3-phosphate O-acyltransferase (EC 2.3.1.51), encoded by SDEL_RS07110.
- CTP + 1,2-dianteisopentadecanoyl-sn-glycerol 3-phosphate ⇌ PPi + H+ + CDP-1,2-dianteisopentadecanoylglycerol in the cytosol. anteisopentadecanoyl-phosphatidate cytidylyltransferase (EC 2.7.7.41), encoded by SDEL_RS11355.
- L-Serine + CDP-1,2-dianteisopentadecanoylglycerol → CMP + 2 H+ + Dianteisopentadecanoylphosphatidylserine in the cytosol. anteisopentadecanoyl-CDPdiacylglycerol-serine O-phosphatidyltransferase (EC 2.7.8.8), encoded by SDEL_RS08905.
- 2 H+ + Dianteisopentadecanoylphosphatidylserine ⇌ CO2 + Dianteisopentadecanoylphosphatidylethanolamine in the cytosol. anteisopentadecanoyl-phosphatidylserine decarboxylase (EC 4.1.1.65), encoded by SDEL_RS03850.
- Glycerol-3-phosphate + CDP-1,2-dianteisopentadecanoylglycerol ⇌ CMP + Dianteisopentadecanoylphosphatidylglycerophosphate in the cytosol. anteisopentadecanoyl-CDPdiacylglycerol:sn-glycerol-3-phosphate 3-phosphatidyltransferase (EC 2.7.8.5), encoded by SDEL_RS05415.
- H2O + Dianteisopentadecanoylphosphatidylglycerophosphate → Phosphate + H+ + Dianteisopentadecanoylphosphatidylglycerol in the cytosol. anteisopentadecanoyl-Phosphatidylglycerophosphate phosphohydrolase (EC 3.1.3.27), encoded by SDEL_RS08665.
- ATP + 1,2-Dianteisopentadecanoyl-sn-glycerol ⇌ ADP + 1,2-dianteisopentadecanoyl-sn-glycerol 3-phosphate in the cytosol. anteisopentadecanoyl-Diacylglycerol kinase (EC 2.7.1.107), encoded by SDEL_RS00500.
- CoA + 2 H+ + 12-methyl-tridecanoyl-ACP ⇌ fa1coa + ACP in the cytosol. 12-methyl-tridecanoyl-ACP:[acyl-carrier-protein] transferase (EC 2.3.1.0), encoded by SDEL_RS02705.
- fa1coa + 1-isotetradecanoyl-sn-glycerol 3-phosphate → CoA + H+ + 1,2-diisotetradecanoyl-sn-glycerol 3-phosphate in the cytosol. isotetradecanoyl-1-acylglycerol-3-phosphate O-acyltransferase (EC 2.3.1.51), encoded by SDEL_RS07110.
- CTP + 1,2-diisotetradecanoyl-sn-glycerol 3-phosphate ⇌ PPi + H+ + CDP-1,2-diisotetradecanoylglycerol in the cytosol. isotetradecanoyl-phosphatidate cytidylyltransferase (EC 2.7.7.41), encoded by SDEL_RS11355.
- L-Serine + CDP-1,2-diisotetradecanoylglycerol → CMP + 2 H+ + Diisotetradecanoylphosphatidylserine in the cytosol. isotetradecanoyl-CDPdiacylglycerol-serine O-phosphatidyltransferase (EC 2.7.8.8), encoded by SDEL_RS08905.
- 2 H+ + Diisotetradecanoylphosphatidylserine ⇌ CO2 + Diisotetradecanoylphosphatidylethanolamine in the cytosol. isotetradecanoyl-phosphatidylserine decarboxylase (EC 4.1.1.65), encoded by SDEL_RS03850.
- Glycerol-3-phosphate + CDP-1,2-diisotetradecanoylglycerol ⇌ CMP + Diisotetradecanoylphosphatidylglycerophosphate in the cytosol. isotetradecanoyl-CDPdiacylglycerol:sn-glycerol-3-phosphate 3-phosphatidyltransferase (EC 2.7.8.5), encoded by SDEL_RS05415.
- H2O + Diisotetradecanoylphosphatidylglycerophosphate → Phosphate + H+ + Diisotetradecanoylphosphatidylglycerol in the cytosol. isotetradecanoyl-Phosphatidylglycerophosphate phosphohydrolase (EC 3.1.3.27), encoded by SDEL_RS08665.
- ATP + 1,2-Diisotetradecanoyl-sn-glycerol ⇌ ADP + 1,2-diisotetradecanoyl-sn-glycerol 3-phosphate in the cytosol. isotetradecanoyl-Diacylglycerol kinase (EC 2.7.1.107), encoded by SDEL_RS00500.
- Glycerol-3-phosphate + fa1coa → CoA + 1-isotetradecanoyl-sn-glycerol 3-phosphate in the cytosol. isotetradecanoyl-glycerol-3-phosphate O-acyltransferase (EC 2.3.1.15), encoded by SDEL_RS01170 and SDEL_RS01215.
- CoA + 2 H+ + 15-methyl-hexa-decanoyl-ACP ⇌ fa11coa + ACP in the cytosol. 15-methyl-hexa-decanoyl-ACP:[acyl-carrier-protein] transferase (EC 2.3.1.0), encoded by SDEL_RS02705.
- Glycerol-3-phosphate + fa11coa → CoA + 1-isoheptadecanoyl-sn-glycerol 3-phosphate in the cytosol. isoheptadecanoyl-glycerol-3-phosphate O-acyltransferase (EC 2.3.1.15), encoded by SDEL_RS01170 and SDEL_RS01215.
- fa11coa + 1-isoheptadecanoyl-sn-glycerol 3-phosphate → CoA + H+ + 1,2-diisoheptadecanoyl-sn-glycerol 3-phosphate in the cytosol. isoheptadecanoyl-1-acylglycerol-3-phosphate O-acyltransferase (EC 2.3.1.51), encoded by SDEL_RS07110.
- ATP + 1,2-Diisoheptadecanoyl-sn-glycerol ⇌ ADP + 1,2-diisoheptadecanoyl-sn-glycerol 3-phosphate in the cytosol. isoheptadecanoyl-Diacylglycerol kinase (EC 2.7.1.107), encoded by SDEL_RS00500.
- CTP + 1,2-diisoheptadecanoyl-sn-glycerol 3-phosphate ⇌ PPi + H+ + CDP-1,2-diisoheptadecanoylglycerol in the cytosol. isoheptadecanoyl-phosphatidate cytidylyltransferase (EC 2.7.7.41), encoded by SDEL_RS11355.
- L-Serine + CDP-1,2-diisoheptadecanoylglycerol → CMP + 2 H+ + Diisoheptadecanoylphosphatidylserine in the cytosol. isoheptadecanoyl-CDPdiacylglycerol-serine O-phosphatidyltransferase (EC 2.7.8.8), encoded by SDEL_RS08905.
- 2 H+ + Diisoheptadecanoylphosphatidylserine ⇌ CO2 + Diisoheptadecanoylphosphatidylethanolamine in the cytosol. isoheptadecanoyl-phosphatidylserine decarboxylase (EC 4.1.1.65), encoded by SDEL_RS03850.
- Glycerol-3-phosphate + CDP-1,2-diisoheptadecanoylglycerol ⇌ CMP + Diisoheptadecanoylphosphatidylglycerophosphate in the cytosol. isoheptadecanoyl-CDPdiacylglycerol:sn-glycerol-3-phosphate 3-phosphatidyltransferase (EC 2.7.8.5), encoded by SDEL_RS05415.
- H2O + Diisoheptadecanoylphosphatidylglycerophosphate → Phosphate + H+ + Diisoheptadecanoylphosphatidylglycerol in the cytosol. isoheptadecanoyl-Phosphatidylglycerophosphate phosphohydrolase (EC 3.1.3.27), encoded by SDEL_RS08665.
- 2 Diisoheptadecanoylphosphatidylglycerol → Glycerol + Isoheptadecanoylcardiolipin (B. subtilis) in the cytosol. isoheptadecanoyl-cardiolipin synthase, no gene assigned.
- Isovaleryl-CoA + ACP ⇌ CoA + H+ + isovaleryl-ACP in the cytosol. 3-methylbutanoyl-CoA:[acyl-carrier-protein] transferase (EC 2.3.1.0), encoded by SDEL_RS02705.
- Malonyl-acyl-carrierprotein- + isovaleryl-ACP → CO2 + ACP + 5-methyl-3-oxo-hexanoyl-ACP in the cytosol. 3-methylbutanoyl-ACP:malonyl-[acyl-carrier-protein] C-acyltransferase (decarboxylating) (EC 2.3.1.0), encoded by SDEL_RS09285 and SDEL_RS01175 and SDEL_RS10710 and SDEL_RS10645.
- NADPH + H+ + 5-methyl-3-oxo-hexanoyl-ACP ⇌ NADP + 5-methyl-3-hydroxy-hexanoyl-ACP in the cytosol. 5-methyl-3-oxo-hexanoyl-ACP:NADP+ oxidoreductase (EC 1.1.1.0), encoded by SDEL_RS10600 and SDEL_RS10160 and SDEL_RS09295 and SDEL_RS05410.
- 5-methyl-3-hydroxy-hexanoyl-ACP → H2O + 5-methyl-trans-hex-2-enoyl-ACP in the cytosol. 5-methyl-3-hydroxy-hexanoyl-ACP hydro-lyase (EC 4.2.1.0), no gene assigned.
- NADH + H+ + 5-methyl-trans-hex-2-enoyl-ACP → NAD + 5-methyl-hexanoyl-ACP in the cytosol. 5-methyl-trans-hex-2-enoyl-ACP:NAD+ oxidoreductase (A-specific) (EC 1.3.1.0), encoded by SDEL_RS02185.
- Malonyl-acyl-carrierprotein- + 5-methyl-hexanoyl-ACP → CO2 + ACP + 7-methyl-3-oxo-octanoyl-ACP in the cytosol. 5-methyl-hexanoyl-ACP:malonyl-[acyl-carrier-protein] C-acyltransferase (decarboxylating) (EC 2.3.1.0), encoded by SDEL_RS09285 and SDEL_RS10645 and SDEL_RS10710 and SDEL_RS01175.
- NADPH + H+ + 7-methyl-3-oxo-octanoyl-ACP ⇌ NADP + 7-methyl-3-hydroxy-octanoyl-ACP in the cytosol. 7-methyl-3-oxo-octanoyl-ACP:NADP+ oxidoreductase (EC 1.1.1.0), encoded by SDEL_RS10600 and SDEL_RS10160 and SDEL_RS09295 and SDEL_RS05410.
- 7-methyl-3-hydroxy-octanoyl-ACP → H2O + 7-methyl-trans-oct-2-enoyl-ACP in the cytosol. 7-methyl-3-hydroxy-octanoyl-ACP hydro-lyase (EC 4.2.1.0), no gene assigned.
- NADH + H+ + 7-methyl-trans-oct-2-enoyl-ACP → NAD + 7-methyl-octanoyl-ACP in the cytosol. 7-methyl-trans-oct-2-enoyl-ACP:NAD+ oxidoreductase (A-specific) (EC 1.3.1.0), encoded by SDEL_RS02185.
- Malonyl-acyl-carrierprotein- + 7-methyl-octanoyl-ACP → CO2 + ACP + 9-methyl-3-oxo-decanoyl-ACP in the cytosol. 7-methyl-octanoyl-ACP:malonyl-[acyl-carrier-protein] C-acyltransferase (decarboxylating) (EC 2.3.1.0), encoded by SDEL_RS09285 and SDEL_RS01175 and SDEL_RS10710 and SDEL_RS10645.
- NADPH + H+ + 9-methyl-3-oxo-decanoyl-ACP ⇌ NADP + 9-methyl-3-hydroxy-decanoyl-ACP in the cytosol. 9-methyl-3-oxo-decanoyl-ACP:NADP+ oxidoreductase (EC 1.1.1.0), encoded by SDEL_RS10600 and SDEL_RS10160 and SDEL_RS09295 and SDEL_RS05410.
- 9-methyl-3-hydroxy-decanoyl-ACP → H2O + 9-methyl-trans-dec-2-enoyl-ACP in the cytosol. 9-methyl-3-hydroxy-decanoyl-ACP hydro-lyase (EC 4.2.1.0), no gene assigned.
- NADH + H+ + 9-methyl-trans-dec-2-enoyl-ACP → NAD + 9-methyl-decanoyl-ACP in the cytosol. 9-methyl-trans-dec-2-enoyl-ACP:NAD+ oxidoreductase (A-specific) (EC 1.3.1.0), encoded by SDEL_RS02185.
- Malonyl-acyl-carrierprotein- + 9-methyl-decanoyl-ACP → CO2 + ACP + 11-methyl-3-oxo-dodecanoyl-ACP in the cytosol. 9-methyl-decanoyl-ACP:malonyl-[acyl-carrier-protein] C-acyltransferase (decarboxylating) (EC 2.3.1.0), encoded by SDEL_RS09285 and SDEL_RS01175 and SDEL_RS10710 and SDEL_RS10645.
- NADPH + H+ + 11-methyl-3-oxo-dodecanoyl-ACP ⇌ NADP + 11-methyl-3-hydroxy-dodecanoyl-ACP in the cytosol. 11-methyl-3-oxo-dodecanoyl-ACP:NADP+ oxidoreductase (EC 1.1.1.0), encoded by SDEL_RS10160 and SDEL_RS05410 and SDEL_RS09295 and SDEL_RS10600.
- 11-methyl-3-hydroxy-dodecanoyl-ACP → H2O + 11-methyl-trans-dodec-2-enoyl-ACP in the cytosol. 11-methyl-3-hydroxy-dodecanoyl-ACP hydro-lyase (EC 4.2.1.0), no gene assigned.
- NADH + H+ + 11-methyl-trans-dodec-2-enoyl-ACP → NAD + 11-methyl-dodecanoyl-ACP in the cytosol. 11-methyl-trans-dodec-2-enoyl-ACP:NAD+ oxidoreductase (A-specific) (EC 1.3.1.0), encoded by SDEL_RS02185.
- Malonyl-acyl-carrierprotein- + 11-methyl-dodecanoyl-ACP → CO2 + ACP + 13-methyl-3-oxo-tetra-decanoyl-ACP in the cytosol. 11-methyl-dodecanoyl-ACP:malonyl-[acyl-carrier-protein] C-acyltransferase (decarboxylating) (EC 2.3.1.0), encoded by SDEL_RS09285 and SDEL_RS01175 and SDEL_RS10710 and SDEL_RS10645.
- NADPH + H+ + 13-methyl-3-oxo-tetra-decanoyl-ACP ⇌ NADP + 13-methyl-3-hydroxy-tetra-decanoyl-ACP in the cytosol. 13-methyl-3-oxo-tetra-decanoyl-ACP:NADP+ oxidoreductase (EC 1.1.1.0), encoded by SDEL_RS10160 and SDEL_RS05410 and SDEL_RS09295 and SDEL_RS10600.
- 13-methyl-3-hydroxy-tetra-decanoyl-ACP → H2O + 13-methyl-trans-tetra-dec-2-enoyl-ACP in the cytosol. 13-methyl-3-hydroxy-tetra-decanoyl-ACP hydro-lyase (EC 4.2.1.0), no gene assigned.
- NADH + H+ + 13-methyl-trans-tetra-dec-2-enoyl-ACP → NAD + 13-methyl-tetra-decanoyl-ACP in the cytosol. 13-methyl-trans-tetra-dec-2-enoyl-ACP:NAD+ oxidoreductase (A-specific) (EC 1.3.1.0), encoded by SDEL_RS02185.
- Malonyl-acyl-carrierprotein- + 13-methyl-tetra-decanoyl-ACP → CO2 + ACP + 15-methyl-3-oxo-hexa-decanoyl-ACP in the cytosol. 13-methyl-tetra-decanoyl-ACP:malonyl-[acyl-carrier-protein] C-acyltransferase (decarboxylating) (EC 2.3.1.0), encoded by SDEL_RS09285 and SDEL_RS01175 and SDEL_RS10710 and SDEL_RS10645.
- NADPH + H+ + 15-methyl-3-oxo-hexa-decanoyl-ACP ⇌ NADP + 15-methyl-3-hydroxy-hexa-decanoyl-ACP in the cytosol. 15-methyl-3-oxo-hexa-decanoyl-ACP:NADP+ oxidoreductase (EC 1.1.1.0), encoded by SDEL_RS10160 and SDEL_RS09295 and SDEL_RS05410 and SDEL_RS10600.
- 15-methyl-3-hydroxy-hexa-decanoyl-ACP → H2O + 15-methyl-trans-hexa-dec-2-enoyl-ACP in the cytosol. 15-methyl-3-hydroxy-hexa-decanoyl-ACP hydro-lyase (EC 4.2.1.0), no gene assigned.
- NADH + H+ + 15-methyl-trans-hexa-dec-2-enoyl-ACP → NAD + 15-methyl-hexa-decanoyl-ACP in the cytosol. 15-methyl-trans-hexa-dec-2-enoyl-ACP:NAD+ oxidoreductase (A-specific) (EC 1.3.1.0), encoded by SDEL_RS02185.
- NADPH + H+ + 4-methyl-3-oxo-pentanoyl-ACP ⇌ NADP + 4-methyl-3-hydroxy-pentanoyl-ACP in the cytosol. 4-methyl-3-oxo-pentanoyl-ACP:NADP+ oxidoreductase (EC 1.1.1.0), encoded by SDEL_RS10160 and SDEL_RS09295 and SDEL_RS05410 and SDEL_RS10600.
- NADPH + H+ + 4-methyl-3-oxo-hexanoyl-ACP ⇌ NADP + 4-methyl-3-hydroxy-hexanoyl-ACP in the cytosol. 4-methyl-3-oxo-hexanoyl-ACP:NADP+ oxidoreductase (EC 1.1.1.0), encoded by SDEL_RS10160 and SDEL_RS09295 and SDEL_RS05410 and SDEL_RS10600.
- 4-methyl-3-hydroxy-hexanoyl-ACP → H2O + 4-methyl-trans-hex-2-enoyl-ACP in the cytosol. 4-methyl-3-hydroxy-hexanoyl-ACP hydro-lyase (EC 4.2.1.0), no gene assigned.
- NADH + H+ + 4-methyl-trans-hex-2-enoyl-ACP → NAD + 4-methyl-hexanoyl-ACP in the cytosol. 4-methyl-trans-hex-2-enoyl-ACP:NAD+ oxidoreductase (A-specific) (EC 1.3.1.0), encoded by SDEL_RS02185.
- Malonyl-acyl-carrierprotein- + 4-methyl-hexanoyl-ACP → CO2 + ACP + 6-methyl-3-oxo-octanoyl-ACP in the cytosol. 4-methyl-hexanoyl-ACP:malonyl-[acyl-carrier-protein] C-acyltransferase (decarboxylating) (EC 2.3.1.0), encoded by SDEL_RS09285 and SDEL_RS10645 and SDEL_RS10710 and SDEL_RS01175.